A KEGG organism pathway
Organism: Wansuia hejianensis (Prokaryotes > Bacteria > Clostridia > Wansuia)
Projected from a reference pathway through KEGG orthologs, so not all of it need apply to this organism.

Reactions:
Nitrogen => Ammonia. 16 ATP + Nitrogen + 8 Reduced ferredoxin + 8 H+ + 16 H2O <=> 16 Orthophosphate + 16 ADP + 8 Oxidized ferredoxin + 2 Ammonia + Hydrogen (R05185, EC 1.18.6.1). Catalysed by nitrogenase iron protein NifH: H9Q79_12955.

Name of this pathway: Nitrogen cycle - Wansuia hejianensis
KEGG pathway whj01310
Class: Pathway map
